EMBL GEMs Citrobacter freundii CFNIH1, a genome-scale metabolic model of Citrobacter freundii CFNIH1: subsystems with one or two reactions
The model file names no subsystems; reactions are grouped by the subsystem or pathway that their identifiers have in BiGG, VMH, KEGG or MetaCyc, so a group may be only a fragment of its pathway.

Benzoate degradation
1. 3-oxoadipyl-CoA thiolase, EC 2.3.1.174
   CoA + 3-Oxoadipyl-CoA -> Acetyl-CoA + Succinyl-CoA  (cytosol)
   Genes: WP_006686936.1

Urea cycle and metabolism of amino groups
1. 4-Aminobutyraldehyde:NAD+ oxidoreductase, EC 1.2.1.3
   4-Aminobutanal + H2O + NADP+ -> 4-Aminobutanoate + 2 H+ + NADPH  (cytosol)
   Genes: WP_038635264.1 or WP_038642728.1

Fatty Acid Degradation
1. Acyl-CoA dehydrogenase (butanoyl-CoA), EC 1.3.99.2
   Crotonoyl-CoA + H+ + NADH -> Butanoyl-CoA + NAD+  (cytosol)
   Genes: WP_038638685.1 or WP_038640230.1
2. Acyl-CoA dehydrogenase (hexanoyl-CoA), EC 1.3.1.44
   H+ + Trans-Hex-2-enoyl-CoA + NADH -> Hexanoyl-CoA (n-C6:0CoA) + NAD+  (cytosol)
   Genes: WP_038637538.1 or WP_038638685.1

Vitamins and Cofactor Biosynthesis
1. Acyl Carrier Protein Synthase, EC 3.6.1.-
   CoA + H2O -> 2 H+ + Pantetheine 4'-phosphate + Adenosine 3',5'-bisphosphate  (cytosol)
   Genes: WP_038641269.1

TCA cycle
1. Pyruvate dehydrogenase (dihydrolipoamide dehydrogenase) reversible, EC 1.8.1.4
   NAD+ + Dihydrolipoamide -> H+ + NADH + Lipoamide  (cytosol)
   Genes: WP_038638549.1
2. Oxoglutarate dehydrogenase (lipoamide), EC 1.2.4.2
   2-Oxoglutarate + H+ + Lipoamide <-> CO2 + S Succinyldihydrolipoamide  (cytosol)

1 2 Propanediol Catabolism
1. Alcohol dehydrogenase Propanal, EC 1.1.1.202
   H+ + NADH + Propanal <-> NAD+ + 1-Propanol  (cytosol)
   Genes: WP_038641691.1
2. Methylmalonate-semialdehyde dehydrogenase (propanol), EC 1.2.1.87
   CoA + NAD+ + Propanal <-> H+ + NADH + Propanoyl-CoA  (cytosol)
   Genes: WP_038641689.1 or WP_038642532.1

Redox Metabolism
1. Aldehyde dehydrogenase  formaldehyde  NAD, EC 1.2.1.46
   Formaldehyde + H2O + NAD+ -> Formate + 2 H+ + NADH  (cytosol)
   Genes: WP_038640844.1

Purine metabolism
1. Allantoin transport in via proton symport
   Allantoin [extracellular space] + H+ [extracellular space] <-> Allantoin [cytosol] + H+ [cytosol]
   Genes: WP_038638445.1

beta-Alanine metabolism
1. B alanine pyruvate aminotransferase, EC 2.6.1.18
   Beta-Alanine + Pyruvate <-> L-Alanine + Malonate semialdehyde  (cytosol)

Urea cycle/amino group metabolism
1. Arginase, EC 3.5.3.1
   L-Arginine + H2O -> Ornithine + Urea  (cytosol)
   Genes: WP_038632816.1

ARG transport
1. Arginine/ornithine antiporter
   Ornithine [cytosol] + L-Arginine [extracellular space] <-> L-Arginine [cytosol] + Ornithine [extracellular space]
   Genes: WP_038640468.1

Alternate Carbon and Nitrogen source, Amines and Polyamines Metabolism
1. Betaine-aldehyde dehydrogenase, EC 1.2.1.8
   Betaine aldehyde + H2O + NADP+ -> Glycine betaine + 2 H+ + NADPH  (cytosol)

Glycine, serine and threonine metabolism
1. Betaine-homocysteine S-methyltransferase, EC 2.1.1.5
   Glycine betaine + L-Homocysteine -> L-Methionine + N,N-Dimethylglycine  (cytosol)
2. DMGDH
   FAD + H2O + N,N-Dimethylglycine <-> FADH2 + Formaldehyde + Sarcosine  (cytosol)

Butanoate metabolism
1. R R  butanediol dehydrogenase, EC 1.1.1.4
   NAD+ + R R 2 3 Butanediol <-> H+ + NADH + R Acetoin  (cytosol)
   Genes: WP_038640072.1
2. HCO3 equilibration reaction, EC 4.2.1.1
   CO2 + H2O <-> H+ + Bicarbonate  (cytosol)
   Genes: WP_038632863.1 or WP_038637306.1 (can also be spontaneous)

Cellulose Metabolism
1. Cellobiose phosphorylase, EC 2.4.1.20
   Phosphate + Cellobiose <-> D-Glucose 1-phosphate + D-Glucose  (cytosol)

Other Amino Acid Metabolism
1. Choline dehydrogenase, EC 1.1.1.1
   Choline + NAD+ -> Betaine aldehyde + H+ + NADH  (cytosol)
   Genes: WP_038635267.1 or WP_038641104.1

Nucleotide Metabolism
1. CTP synthase  NH3, EC 6.3.4.2
   ATP + Ammonium + UTP -> ADP + CTP + 2 H+ + Phosphate  (cytosol)
   Genes: WP_038640024.1
2. 5-Methylcytosine aminohydrolase, EC 3.5.4.1
   H+ + H2O + 5-Methylcytosine <-> Ammonium + Thymine  (cytosol)
   Genes: WP_038642688.1

Secondary transporters
1. 2-dehydro-3-deoxy-D-gluconate transport via proton symport, reversible
   2-Dehydro-3-deoxy-D-gluconate [extracellular space] + H+ [extracellular space] <-> 2-Dehydro-3-deoxy-D-gluconate [cytosol] + H+ [cytosol]
   Genes: WP_038635946.1 or WP_038637287.1
2. D sorbitol transport in via proton symport
   H+ [extracellular space] + D-Sorbitol [extracellular space] -> H+ [cytosol] + D-Sorbitol [cytosol]
   Genes: WP_038637261.1

Phenylacetyl-CoA pathway
1. 1,2-Dihydroxy-1,2-dihydrophenylacetyl-CoA Hydratase/Isomerase/Ketothiolase complex
   CoA + 2 H2O + 1,2-Dihydroxy-1,2-dihydrophenylacetyl-CoA -> (3S)-3-Hydroxyadipyl-CoA + Acetyl-CoA + H+ + H2  (cytosol)

Methane metabolism
1. Formate dehydrogenase, EC 1.2.1.2
   Formate + NAD+ -> CO2 + NADH  (cytosol)
   Genes: WP_038633825.1 and WP_071888059.1

Wood Ljungadhl Pathway
1. Formate Dehydrogenase(Ferredoxin dependent)
   CO2 + H+ + Ferredoxin (reduced form 4:2) -> Formate + Ferredoxin (oxidized form 4:2)  (cytosol)
   Genes: WP_038640011.1

Phosphate and sulfur
1. FmnRD dependent monooxygenase  methanesulfonate
   Methanesulfonate + O2 + Flavin mononucleotide reduced -> Formaldehyde + FMN + H+ + H2O + Sulfite  (cytosol)
   Genes: WP_038640684.1
2. Sulfite reductase  NADPH2, EC 1.8.1.2
   4 H+ + 3 NADPH + Sulfite -> 3 H2O + Hydrogen sulfide + 3 NADP+  (cytosol)
   Genes: WP_038633219.1

Iron uptake and metabolism
1. Flavodoxin reductase (NADPH)
   2 Flavodoxin semi oxidized + NADPH -> 2 Flavodoxin reduced + H+ + NADP+  (cytosol)
   Genes: (WP_006685496.1 and WP_038635988.1) or (WP_038633478.1 and WP_038635988.1)

Membrane bioenergetics
1. FMN reductase  NADPH dependent
   FMN + H+ + NADPH -> NADP+ + Flavin mononucleotide reduced  (cytosol)
   Genes: WP_038639231.1

Glycolysis
1. GADktpp, EC 1.1.99.3
   FAD [cytosol] + D-Gluconate [periplasm] <-> FADH2 [cytosol] + 2-Dehydro-D-gluconate [periplasm]

Glyoxylate and dicarboxylate metabolism
1. Glycolate oxidase, EC 1.1.3.15
   Glycolate + O2 -> Glyoxylate + Hydrogen peroxide  (cytosol)
   Genes: WP_038640245.1
2. Glyoxylate oxidase
   Glyoxylate + H2O + NAD+ -> 2 H+ + NADH + Oxalate  (cytosol)
   Genes: WP_038635264.1 or WP_038642728.1

Glutathione metabolism
1. Glutathione peridoxase, EC 1.11.1.9
   2 Reduced glutathione + Hydrogen peroxide -> Oxidized glutathione + 2 H2O  (cytosol)
   Genes: WP_038640185.1

Polyprenyl Metabolism
1. 2C-methyl-D-erythritol 2,4 cyclodiphosphate dehydratase
   2-C-methyl-D-erythritol 2,4-cyclodiphosphate + H+ -> 1-hydroxy-2-methyl-2-(E)-butenyl 4-diphosphate + H2O  (cytosol)
   Genes: WP_016154000.1

Inositol phosphate metabolism
1. Myo Inositol 1 phosphate synthase, EC 5.5.1.4
   D-Glucose 6-phosphate -> 1D-myo-Inositol 1-phosphate  (cytosol)

Starch and sucrose metabolism
1. Maltose phosphorylase, EC 2.4.1.8
   Maltose + Phosphate -> D-Glucose + Beta D Glucose 1 phosphate  (cytosol)
   Genes: WP_038640901.1
2. Alpha,alpha-trehalase, EC 3.2.1.28
   H2O + Trehalose -> 2 D-Glucose  (extracellular space)
   Genes: WP_038641215.1

Oxidoreduction of electron transfer metabolites
1. NADH dehydrogenase (ubiquinone-8 & 3.5 protons), EC 1.6.5.3
   4.5 H+ [cytosol] + NADH [cytosol] + Ubiquinone-8 [cytosol] -> NAD+ [cytosol] + Ubiquinol-8 [cytosol] + 3.5 H+ [extracellular space]
   Genes: nuoM and nuoI and nuoH and nuoB and nuoA and nuoF and WP_006683659.1 and WP_006683660.1 and WP_006683663.1 and WP_038642295.1 and WP_038642298.1 and WP_038642300.1 and WP_038643275.1

Other
1. Ammomnium proton dissociation
   H+ + Ammonia <-> Ammonium  (cytosol)
   Genes: none (spontaneous)

Biomass and maintenance functions
1. Nucleoside-triphosphatase (ATP), EC 3.6.4.9
   ATP + H2O -> ADP + H+ + Phosphate  (cytosol)
   Genes: ftsH or WP_038636508.1 or WP_038637064.1 or WP_038642624.1
2. ATP maintenance requirement, EC 3.6.1.15, 3.6.1.3, 3.6.1.5
   ATP + H2O -> ADP + H+ + Phosphate  (cytosol)
   Genes: none (spontaneous)

Nitrite metabolism
1. NTRARz
   Nitrate + Reduced thioredoxin -> H2O + Nitrite + Oxidized thioredoxin  (cytosol)
   Genes: JMV71_RS18140

ORN transport
1. Ornithine transport via ABC system, EC 3.6.3.21
   ATP [cytosol] + H2O [cytosol] + Ornithine [extracellular space] -> ADP [cytosol] + H+ [cytosol] + Ornithine [cytosol] + Phosphate [cytosol]
   Genes: WP_006683634.1 and WP_038642330.1 and WP_038642332.1 and WP_038642334.1

Amino Acid Metabolism
1. Ornithine transacetylase, EC 2.3.1.35
   N2-Acetyl-L-ornithine + L-Glutamate <-> N-Acetyl-L-glutamate + Ornithine  (cytosol)
   Genes: WP_038640867.1
2. Phosphoserine:homoserine phosphotransferase
   L-Homoserine + O-Phospho-L-serine -> O-Phospho-L-homoserine + L-Serine  (cytosol)
   Genes: WP_038634874.1

Carbohydrates and related molecules
1. B phosphoglucomutase, EC 5.4.2.6
   Beta D glucose 6 phosphate <-> Beta D Glucose 1 phosphate  (cytosol)
   Genes: WP_038640899.1

Phenylalanine metabolism
1. Phenylacetyl-CoA oxygenase/reductase
   H2 + O2 + Phenylacetyl-CoA -> 1,2-Dihydroxy-1,2-dihydrophenylacetyl-CoA  (cytosol)
   Genes: WP_038641935.1 and WP_038641937.1 and WP_038641939.1 and WP_038641940.1 and WP_038643254.1

Respiration
1. Polyphosphate kinase
   ATP + Diphosphate -> ADP + Inorganic triphosphate  (cytosol)
   Genes: WP_038642588.1
2. Polyphosphate kinase
   ATP + Phosphate -> ADP + Diphosphate  (cytosol)
   Genes: WP_038642588.1

Vitamin B6 metabolism
1. Pyridoxine oxidase, EC 1.4.3.5
   O2 + Pyridoxine -> Hydrogen peroxide + Pyridoxal  (cytosol)
   Genes: WP_071888081.1

Raffinose Metabolism
1. Raffinose hydrolyzing enzyme, EC 3.2.1.26
   H2O + Raffinose -> D-Fructose + Melibiose  (cytosol)
   Genes: WP_038641634.1

Alternate Carbon source
1. Raffinose hydrolase, EC 3.2.1.26
   H2O + Raffinose -> D-Fructose + Melibiose  (periplasm)
   Genes: WP_038641634.1

Pentose and glucuronate interconversions
1. RBK Dr, EC 2.7.1.16, 2.7.1.47
   ATP + D-Ribulose -> ADP + H+ + D-Ribulose 5-phosphate  (cytosol)
   Genes: WP_038633245.1 or WP_038642646.1

PEP-dependent transporter
1. D-sorbitol transport via PEP:Pyr PTS
   Phosphoenolpyruvate [cytosol] + D-Sorbitol [extracellular space] -> Pyruvate [cytosol] + D-Sorbitol 6-phosphate [cytosol]
   Genes: WP_002913505.1 and ptsI and WP_003825953.1 and WP_038633048.1 and WP_038633050.1

SUCC transport
1. Succinate transport via ABC system
   ATP [cytosol] + H2O [cytosol] + Succinate [extracellular space] -> ADP [cytosol] + H+ [cytosol] + Phosphate [cytosol] + Succinate [cytosol]
   Genes: WP_038636729.1

FUM transport
1. Succinate:fumarate antiporter
   Succinate [cytosol] + Fumarate [extracellular space] <-> Fumarate [cytosol] + Succinate [extracellular space]
   Genes: dcuB or WP_038636462.1 or WP_038638723.1

Cofactor and Prosthetic Group Metabolism
1. Hydrogen peroxide reductase (thioredoxin), EC 1.11.1.16
   Hydrogen peroxide + Reduced thioredoxin -> 2 H2O + Oxidized thioredoxin  (cytosol)
   Genes: WP_038640185.1 or (trxA and WP_038642568.1) or (trxC and WP_038642568.1) or (JMV71_RS17620 and WP_038642568.1)

Thiamine metabolism
1. Thiaminase, EC 3.5.99.2
   H2O + Thiamin -> 4-Amino-5-hydroxymethyl-2-methylpyrimidine + 4-Methyl-5-(2-hydroxyethyl)-thiazole + H+  (cytosol)

Tryptophan metabolism
1. Tryptophan transaminase, EC 2.6.1.27
   2-Oxoglutarate + L-Tryptophan <-> L-Glutamate + Indolepyruvate  (cytosol)
   Genes: WP_038636267.1 or WP_038639181.1 or WP_038640734.1

UREA CYCLE
1. Urease, EC 3.5.1.5
   2 H+ + H2O + Urea -> CO2 + 2 Ammonium  (cytosol)
   Genes: JMV71_RS03445 and WP_038633976.1 and WP_038633978.1

Transport, ABC system
1. Urea transport via ABC system (periplasm)
   ATP [cytosol] + H2O [cytosol] + Urea [periplasm] -> ADP [cytosol] + H+ [cytosol] + Phosphate [cytosol] + Urea [cytosol]
   Genes: WP_038640537.1 and WP_038640539.1 and WP_038640540.1 and WP_038640542.1 and WP_038640544.1

Aromatic Compounds Degradation, Toluene Pathway
1. Toluene monooxygenase  pWW0, EC 1.14.13, 1.14.13.
   H+ + NADH + O2 + Toluene -> H2O + NAD+ + Benzyl alcohol  (cytosol)